Valine, leucine, and isoleucine metabolism in Bacteroides vulgatus ERR1204045
Subsystem of AGORA2 Bacteroides vulgatus ERR1204045, a genome-scale metabolic model of Bacteroides vulgatus ERR1204045, version 2.01. It holds 23 reactions and 11 genes.

- (R)-2,3-Dihydroxy-3-methylpentanoate + NADP+ <=> (R)-3-Hydroxy-3-methyl-2-oxopentanoate + H+ + NADPH in the cytosol. (R)-2,3-Dihydroxy-3-methylpentanoate:NADP+ oxidoreductase (EC 1.1.1.86), encoded by ERR1204045.contigs.RAST.CDS.343. MetaNetX MNXR83171.
- (S)-2-Aceto-2-hydroxybutanoate <=> (R)-3-Hydroxy-3-methyl-2-oxopentanoate in the cytosol. (S)-2-Aceto-2-hydroxybutanoate isomerase (EC 1.1.1.86, 5.4.99.3), encoded by ERR1204045.contigs.RAST.CDS.343. MetaNetX MNXR76597.
- (R)-2,3-Dihydroxy-3-methylbutanoate => 3-methyl-2-oxobutanoate + H2O in the cytosol. dihydroxy-acid dehydratase (2,3-dihydroxy-3-methylbutanoate) (EC 4.2.1.9), encoded by ERR1204045.contigs.RAST.CDS.339. MetaNetX MNXR68691.
- 3-Carboxy-3-hydroxy-4-methylpentanoate + CoA + H+ <=> 3-methyl-2-oxobutanoate + Acetyl-CoA + H2O in the cytosol. 3-methyl-2-oxobutanoate synthase (EC 2.3.3.13, 4.1.3.12), encoded by ERR1204045.contigs.RAST.CDS.4360. MetaNetX MNXR3135.
- 2-Oxoglutarate + L-valine <=> 3-methyl-2-oxobutanoate + L-glutamate in the cytosol. Valine Transaminase (EC 2.6.1.42, 2.6.1.6), encoded by ERR1204045.contigs.RAST.CDS.1586. KEGG R01214; MetaNetX MNXR96230.
- 2-Oxoglutarate + L-isoleucine <=> 3-methyl-2-oxopentanoate + L-glutamate in the cytosol. Isoleucine Transaminase (EC 2.6.1.42), encoded by ERR1204045.contigs.RAST.CDS.1586. Rhea 24804; KEGG R02199; MetaNetX MNXR96228.
- 3-methyl-2-oxopentanoate + CoA + NAD+ => 2-methylbutanoyl-CoA(4-) + CO2 + NADH in the cytosol. 2-oxoisovalerate dehydrogenase (acylating; 3-methyl-2-oxopentanoate) (EC 1.2.1.25), no gene assigned. MetaNetX MNXR79602.
- 2-Oxoglutarate + L-leucine <=> 4-methyl-2-oxopentanoate + L-glutamate in the cytosol. Leucine Transaminase (EC 2.6.1.42, 2.6.1.6, 2.6.1.67), encoded by ERR1204045.contigs.RAST.CDS.1586. Rhea 18324; KEGG R01090; MetaNetX MNXR96229.
- 4-methyl-2-oxopentanoate + CoA + NAD+ <=> CO2 + Isovaleryl-CoA + NADH in the cytosol. 2-oxoisovalerate dehydrogenase (acylating; 4-methyl-2-oxopentaoate) (EC 1.2.1.25), no gene assigned. MetaNetX MNXR3955.
- (R)-2,3-Dihydroxy-3-methylpentanoate => 3-methyl-2-oxopentanoate + H2O in the cytosol. Dihydroxy-acid dehydratase (2,3-dihydroxy-3-methylpentanoate) (EC 4.2.1.9), encoded by ERR1204045.contigs.RAST.CDS.339. MetaNetX MNXR79704.
- 3-Carboxy-2-hydroxy-4-methylpentanoate + NAD+ <=> 3-Carboxy-4-methyl-2-oxopentanoate + H+ + NADH in the cytosol. 3-isopropylmalate dehydrogenase (EC 1.1.1.85), encoded by ERR1204045.contigs.RAST.CDS.4356. MetaNetX MNXR3132.
- 3-Carboxy-4-methyl-2-oxopentanoate + H+ => 4-methyl-2-oxopentanoate + CO2 in the cytosol. 2-Oxo-4-methyl-3-carboxypentanoate decarboxylation (EC 1.1.1.85), no gene assigned. MetaNetX MNXR3962.
- 3-Carboxy-2-hydroxy-4-methylpentanoate <=> 2-Isopropylmaleate + H2O in the cytosol. 3-isopropylmalate dehydratase (EC 4.2.1.33), encoded by ERR1204045.contigs.RAST.CDS.4358 or ERR1204045.contigs.RAST.CDS.4359 or (ERR1204045.contigs.RAST.CDS.4358 and ERR1204045.contigs.RAST.CDS.4359). MetaNetX MNXR3134.
- 2-Isopropylmaleate + H2O <=> 3-Carboxy-3-hydroxy-4-methylpentanoate in the cytosol. 2-isopropylmalate hydratase (EC 4.2.1.33), encoded by ERR1204045.contigs.RAST.CDS.4358 or ERR1204045.contigs.RAST.CDS.4359 or (ERR1204045.contigs.RAST.CDS.4358 and ERR1204045.contigs.RAST.CDS.4359). MetaNetX MNXR3133.
- (R)-2,3-Dihydroxy-3-methylbutanoate + NADP+ <=> (S)-2-Acetolactate + H+ + NADPH in the cytosol. ketol-acid reductoisomerase (2,3-dihydroxy-3-methylbutanoate) (EC 1.1.1.86), encoded by ERR1204045.contigs.RAST.CDS.343. MetaNetX MNXR69294.
- (S)-2-Acetolactate + Thiamine diphosphate <=> Hydroxy ethyl Thiamin diphosphate + Pyruvate in the cytosol. 2-Acetolactate pyruvate-lyase (carboxylating) (EC 2.2.1.6), encoded by ERR1204045.contigs.RAST.CDS.341 and ERR1204045.contigs.RAST.CDS.340. MetaNetX MNXR70454.
- 2-Oxobutanoate + Hydroxy ethyl Thiamin diphosphate <=> (S)-2-Aceto-2-hydroxybutanoate + Thiamine diphosphate in the cytosol. (S)-2-Aceto-2-hydroxybutanoate pyruvate-lyase (carboxylating) (EC 2.2.1.6), encoded by ERR1204045.contigs.RAST.CDS.341 and ERR1204045.contigs.RAST.CDS.340. MetaNetX MNXR79679.
- H+ + Pyruvate + Thiamine diphosphate => CO2 + Hydroxy ethyl Thiamin diphosphate in the cytosol. pyruvatethiamin diphosphate acetaldehydetransferase (EC 2.2.1.6), encoded by ERR1204045.contigs.RAST.CDS.340 and ERR1204045.contigs.RAST.CDS.341. MetaNetX MNXR73600.
- (S)-2-Acetolactate <=> 2-Oxo-3-hydroxyisovalerate in the cytosol. (S)-2-Acetolactate isomerase (EC 5.4.99.3, 1.1.1.86), encoded by ERR1204045.contigs.RAST.CDS.343. MetaNetX MNXR74397.
- (R)-2,3-Dihydroxy-3-methylbutanoate + NADP+ <=> 2-Oxo-3-hydroxyisovalerate + H+ + NADPH in the cytosol. ketol-acid reductoisomerase (2,3-dihydroxy-3-methylbutanoate) (EC 1.1.1.86), encoded by ERR1204045.contigs.RAST.CDS.343. MetaNetX MNXR74267.
- 2 H2O + 3 L-leucine => CO2 + 2 Isocaproate + Isovalerate, 3-Methylbutanoate + 3 Ammonium in the cytosol. Leucine oxidation by gut bacteria, no gene assigned.
- H+ + (S)-methylmalonyl-CoA(5-) => CO2 + Propanoyl-CoA in the cytosol. Methylmalonyl Coenzyme A Decarboxylase (EC 4.1.1.9), encoded by ERR1204045.contigs.RAST.CDS.1049 or ERR1204045.contigs.RAST.CDS.1052. MetaNetX MNXR74464.
- 4 H2O + 5 L-valine => CO2 + H+ + 6 Isobutyrate, 2-Methylpropanoate + 5 Ammonium in the cytosol. Valine oxidation by gut bacteria, no gene assigned.